One subsystem of EMBL GEMs Prevotella oris DSM 18711 JCM 12252, a genome-scale metabolic model of Prevotella oris DSM 18711 JCM 12252: 5 reactions and 2 genes.
The model file names no subsystems; reactions are grouped by the subsystem or pathway that their identifiers have in BiGG, VMH, KEGG or MetaCyc, so a group may be only a fragment of its pathway.

- 4-Amino-5-hydroxymethyl-2-methylpyrimidine + CTP => 4-Amino-2-methyl-5-phosphomethylpyrimidine + CDP + H+ in the cytosol. Hydroxymethylpyrimidine kinase (CTP), encoded by EL210_RS08535.
- 4-Amino-5-hydroxymethyl-2-methylpyrimidine + UTP => 4-Amino-2-methyl-5-phosphomethylpyrimidine + H+ + UDP in the cytosol. Hydroxymethylpyrimidine kinase (UTP), encoded by EL210_RS08535.
- 4-Amino-5-hydroxymethyl-2-methylpyrimidine + GTP => 4-Amino-2-methyl-5-phosphomethylpyrimidine + GDP + H+ in the cytosol. Hydroxymethylpyrimidine kinase (GTP), encoded by EL210_RS08535.
- Flavin adenine dinucleotide reduced + H+ + 5,10-Methylenetetrahydrofolate => 5-Methyltetrahydrofolate + Flavin adenine dinucleotide oxidized in the cytosol. 5,10-methylenetetrahydrofolate reductase (FADH2) (EC 1.7.99.5), no gene assigned.
- D-4'-Phosphopantothenate + CTP + L-Cysteine => N-((R)-4-Phosphopantothenoyl)-L-cysteine + CDP + H+ + Phosphate in the cytosol. Phosphopantothenate-cysteine ligase (EC 6.3.2.5), encoded by coaBC.

Subsystem: Vitamins and Cofactor Biosynthesis